Diaphorobacter-nitroreducens (paromita98/RECONSTRUCTION-OF-GENOME-SCALE-METABOLIC-MODEL): fatty acid beta-oxidation V (unsaturated, odd number, di-isomerase-dependent)
Organism: Diaphorobacter nitroreducens
10 reactions and 3 genes.

1. 3-cis-Dodecenoyl-CoA delta3-cis-delta2-trans-isomerase, EC 5.3.3.8
   (3Z)-Dodecenoyl-CoA <-> H+ + (2E)-Dodecenoyl-CoA  (cytosol)
   Genes: NZ_CP016278_1_3775399_3777378 or NZ_CP016278_1_683529_685577
   KEGG R04100; MetaNetX MNXR108657

2. cis,cis-3,6-Dodecadienoyl-CoA delta3-cis-delta2-trans-isomerase, EC 5.3.3.8
   cis,cis-3,6-Dodecadienoyl-CoA <-> trans,cis-Lauro-2,6-dienoyl-CoA  (cytosol)
   Genes: NZ_CP016278_1_3775399_3777378 or NZ_CP016278_1_683529_685577
   KEGG R04756; MetaNetX MNXR109096

3. hexadecenoyl-coa cis-trans isomerization, EC 5.3.3.8
   Hexadecenoyl-CoA -> H+ + (2E)-Hexadecenoyl-CoA  (cytosol)
   Genes: NZ_CP016278_1_3775399_3777378 or NZ_CP016278_1_683529_685577

4. Octadecenoyl-coa cis-trans isomerization, EC 5.3.3.8
   Octadecenoyl-CoA -> (2E)-Octadecenoyl-CoA  (cytosol)
   Genes: NZ_CP016278_1_3775399_3777378 or NZ_CP016278_1_683529_685577

5. tetradecenoyl-coa cis-trans isomerization, EC 5.3.3.8
   Tetradecenoyl-CoA -> H+ + (2E)-Tetradecenoyl-CoA  (cytosol)
   Genes: NZ_CP016278_1_3775399_3777378 or NZ_CP016278_1_683529_685577

6. acyl-CoA oxidase (octadecanoyl-CoA), peroxisomal, EC 1.3.3.6
   H+ + O2 + strcoa -> H2O2 + (2E)-Octadecenoyl-CoA  (cytosol)
   Genes: NZ_CP016278_1_375256_374084

7. acyl-CoA oxidase (hexadecanoyl-CoA), peroxisomal, EC 1.3.3.6
   O2 + Palmitoyl-CoA -> H2O2 + (2E)-Hexadecenoyl-CoA  (cytosol)
   Genes: NZ_CP016278_1_375256_374084

8. acyl-CoA oxidase, EC 1.3.3.6
   O2 + Myristoyl-CoA -> H2O2 + (2E)-Tetradecenoyl-CoA  (cytosol)
   Genes: NZ_CP016278_1_375256_374084

9. acyl-CoA oxidase (dodecanoyl-CoA), peroxisomal, EC 1.3.3.6
   O2 + Lauroyl-CoA -> H2O2 + (2E)-Dodecenoyl-CoA  (cytosol)
   Genes: NZ_CP016278_1_375256_374084

10. acyl-CoA oxidase (decanoyl-CoA), peroxisomal, EC 1.3.3.6
   O2 + Decanoyl-CoA -> H2O2 + (2E)-Decenoyl-CoA  (cytosol)
   Genes: NZ_CP016278_1_375256_374084